Purine and Pyrimidine Biosynthesis in Bacteroides thetaiotaomicron VPI-5482
Subsystem of Bt (Clem-Jos/pairwise_tool_comp), a genome-scale metabolic model of Bacteroides thetaiotaomicron VPI-5482. It holds 28 reactions and 33 genes.

1. adenylosuccinate synthase, EC 6.3.4.4
   L-Aspartate + GTP + IMP -> 2 H+ + phosphate + N6-(1,2-Dicarboxyethyl)-AMP + GDP  (cytoplasm)
   Genes: COBRAProtein62

2. adenylsuccinate lyase, EC 4.3.2.2
   N6-(1,2-Dicarboxyethyl)-AMP <-> AMP + Fumarate  (cytoplasm)
   Genes: COBRAProtein61

3. adenylosuccinate lyase, EC 4.3.2.2
   (S)-2-[5-Amino-1-(5-phospho-D-ribosyl)imidazole-4-carboxamido]succinate <-> Fumarate + 5-Amino-1-(5-Phospho-D-ribosyl)imidazole-4-carboxamide  (cytoplasm)
   Genes: COBRAProtein61

4. phosphoribosylaminoimidazolecarboxamide formyltransferase, EC 2.1.2.3
   5-Amino-1-(5-Phospho-D-ribosyl)imidazole-4-carboxamide + 10-Formyltetrahydrofolate <-> 5-Formamido-1-(5-phospho-D-ribosyl)imidazole-4-carboxamide + 5,6,7,8-Tetrahydrofolate  (cytoplasm)
   Genes: COBRAProtein87

5. IMP cyclohydrolase, EC 3.5.4.10
   H2O + IMP <-> 5-Formamido-1-(5-phospho-D-ribosyl)imidazole-4-carboxamide  (cytoplasm)
   Genes: COBRAProtein87

6. Fumarate dependent DHORD, EC 1.3.98.1
   Fumarate + (S)-Dihydroorotate -> Succinate + Orotate  (cytoplasm)
   Genes: COBRAProtein364 or (COBRAProtein365 and COBRAProtein366)

7. orotate phosphoribosyltransferase, EC 2.4.2.10
   Diphosphate + Orotidine 5'-phosphate <-> 5-Phospho-alpha-D-ribose 1-diphosphate + Orotate  (cytoplasm)
   Genes: COBRAProtein784

8. glutamine phosphoribosyldiphosphate amidotransferase, EC 2.4.2.14
   H2O + 5-Phospho-alpha-D-ribose 1-diphosphate + L-Glutamine -> L-Glutamate + Diphosphate + 5-Phospho-beta-D-ribosylamine  (cytoplasm)
   Genes: COBRAProtein568 or COBRAProtein569

9. phosphoribosylglycinamide synthetase, EC 6.3.4.13
   ATP(4-) + Glycine + 5-Phospho-beta-D-ribosylamine -> H+ + phosphate + ADP + N1-(5-Phospho-D-ribosyl)glycinamide  (cytoplasm)
   Genes: COBRAProtein845

10. phosphoribosylglycinamide formyltransferase, irreversible, EC 2.1.2.2
   10-Formyltetrahydrofolate + N1-(5-Phospho-D-ribosyl)glycinamide -> H+ + 5,6,7,8-Tetrahydrofolate + N2-Formyl-N1-(5-phospho-D-ribosyl)glycinamide  (cytoplasm)
   Genes: COBRAProtein515 or COBRAProtein516

11. phosphoribosylformylglycinamidine synthase, EC 6.3.5.3
   H2O + ATP(4-) + L-Glutamine + N2-Formyl-N1-(5-phospho-D-ribosyl)glycinamide -> H+ + L-Glutamate + phosphate + ADP + 2-(Formamido)-N1-(5-phospho-D-ribosyl)acetamidine  (cytoplasm)
   Genes: COBRAProtein850

12. phosphoribosylaminoimidazole synthase, EC 6.3.3.1
   ATP(4-) + 2-(Formamido)-N1-(5-phospho-D-ribosyl)acetamidine -> 2 H+ + phosphate + ADP + 5-amino-1-(5-phospho-D-ribosyl)imidazole  (cytoplasm)
   Genes: COBRAProtein847

13. phosphoribosylaminoimidazole carboxylase, EC 4.1.1.21
   ATP(4-) + Bicarbonate + 5-amino-1-(5-phospho-D-ribosyl)imidazole -> H+ + phosphate + ADP + 5-phosphoribosyl-5-carboxyaminoimidazole  (cytoplasm)
   Genes: COBRAProtein88

14. phosphoribosylaminoimidazole carboxylase (mutase rxn), EC 4.1.1.21
   5-amino-1-(5-phospho-D-ribosyl)imidazole-4-carboxylate <-> 5-phosphoribosyl-5-carboxyaminoimidazole  (cytoplasm)
   Genes: COBRAProtein88

15. phosphoribosylaminoimidazole carboxylase, EC 4.1.1.21
   CO2 + 5-amino-1-(5-phospho-D-ribosyl)imidazole <-> H+ + 5-amino-1-(5-phospho-D-ribosyl)imidazole-4-carboxylate  (cytoplasm)
   Genes: COBRAProtein88

16. phosphoribosylaminoimidazolesuccinocarboxamide synthase, EC 6.3.2.6
   ATP(4-) + L-Aspartate + 5-amino-1-(5-phospho-D-ribosyl)imidazole-4-carboxylate -> H+ + phosphate + ADP + (S)-2-[5-Amino-1-(5-phospho-D-ribosyl)imidazole-4-carboxamido]succinate  (cytoplasm)
   Genes: COBRAProtein849

17. GAR transformylase-T, EC 2.1.2.-
   ATP(4-) + Formate + N1-(5-Phospho-D-ribosyl)glycinamide -> H+ + phosphate + ADP + N2-Formyl-N1-(5-phospho-D-ribosyl)glycinamide  (cytoplasm)
   Genes: COBRAProtein517

18. carbamoyl-phosphate synthase (glutamine-hydrolysing), EC 6.3.5.5
   H2O + 2 ATP(4-) + Bicarbonate + L-Glutamine -> 2 H+ + L-Glutamate + phosphate + 2 ADP + Carbamoyl phosphate  (cytoplasm)
   Genes: COBRAProtein272 and COBRAProtein273 and COBRAProtein274

19. aspartate carbamoyltransferase, EC 2.1.3.2
   L-Aspartate + Carbamoyl phosphate -> H+ + phosphate + N-Carbamoyl-L-aspartate  (cytoplasm)
   Genes: COBRAProtein228 and COBRAProtein229

20. dihydroorotase, EC 3.5.2.3
   H2O + (S)-Dihydroorotate <-> H+ + N-Carbamoyl-L-aspartate  (cytoplasm)
   Genes: COBRAProtein367

21. CTP synthase (NH3), EC 6.3.4.2
   Ammonium + ATP(4-) + UTP -> 2 H+ + phosphate + ADP + CTP  (cytoplasm)
   Genes: COBRAProtein326

22. CTP synthase (glutamine), EC 6.3.4.2
   H2O + ATP(4-) + L-Glutamine + UTP -> 2 H+ + L-Glutamate + phosphate + ADP + CTP  (cytoplasm)
   Genes: COBRAProtein326

23. (S)-Dihydroorotateoxygen oxidoreductase, EC 1.3.3.1
   O2 + (S)-Dihydroorotate -> Hydrogen peroxide + Orotate  (cytoplasm)
   Genes: COBRAProtein364 or (COBRAProtein365 and COBRAProtein366)

24. IMP dehydrogenase, EC 1.1.1.205
   H2O + NAD+ + IMP -> H+ + NADH + Xanthosine 5'-phosphate  (cytoplasm)
   Genes: COBRAProtein645

25. GMP synthase, EC 6.3.5.2
   H2O + ATP(4-) + L-Glutamine + Xanthosine 5'-phosphate -> 2 H+ + L-Glutamate + AMP + Diphosphate + GMP  (cytoplasm)
   Genes: COBRAProtein580 or COBRAProtein581

26. orotidine-5'-phosphate decarboxylase, EC 4.1.1.23
   H+ + Orotidine 5'-phosphate -> CO2 + UMP  (cytoplasm)
   Genes: COBRAProtein777

27. phosphoribosylanthranilate isomerase, EC 5.3.1.24
   N-(5-Phospho-D-ribosyl)anthranilate <-> 1-(2-Carboxyphenylamino)-1-deoxy-D-ribulose 5-phosphate  (cytoplasm)
   Genes: COBRAProtein846

28. yUMP synthetase, EC 4.2.1.70
   alpha-D-Ribose 5-phosphate + Uracil <-> H2O + Pseudouridine 5'-phosphate  (cytoplasm)
   Genes: (COBRAProtein987 and COBRAProtein988) or (COBRAProtein989 and COBRAProtein990)

Genes: COBRAProtein61, COBRAProtein62, COBRAProtein87, COBRAProtein88, COBRAProtein228, COBRAProtein229, COBRAProtein272, COBRAProtein273, COBRAProtein274, COBRAProtein326, COBRAProtein364, COBRAProtein365, COBRAProtein366, COBRAProtein367, COBRAProtein515, COBRAProtein516, COBRAProtein517, COBRAProtein568, COBRAProtein569, COBRAProtein580, COBRAProtein581, COBRAProtein645, COBRAProtein777, COBRAProtein784, COBRAProtein845, COBRAProtein846, COBRAProtein847, COBRAProtein849, COBRAProtein850, COBRAProtein987, COBRAProtein988, COBRAProtein989, COBRAProtein990